One subsystem of Eubacterium rectale ATCC 33656 (vivarium-collective/Rebekahs_Rotation_Project), a genome-scale metabolic model of Agathobacter rectalis ATCC 33656: 129 reactions and 85 genes.

1. 1,2 diacylglycerol transport (extracellular to cytoplasm, n-C18:0)
   1,2-Diacyl-sn-glycerol (dioctadecanoyl, n-C18:0) [extracellular] → 1,2-Diacyl-sn-glycerol (dioctadecanoyl, n-C18:0) [cytoplasm]

2. Transport of 4-Aminobutyrate  via Proton Symport, Reversible
   4-Aminobutanoate [extracellular] + proton [extracellular] ⇌ 4-Aminobutanoate [cytoplasm] + proton [cytoplasm]

3. Acetaldehyde Reversible Transport
   acetaldehyde [extracellular] ⇌ acetaldehyde [cytoplasm]

4. acgam[c] transport via proton symport
   N-acetyl-D-glucosamine [extracellular] + proton [extracellular] ⇌ N-acetyl-D-glucosamine [cytoplasm] + proton [cytoplasm]

5. N-Acetyl-D-glucosamine transport via PEP:Pyr PTS, EC 2.7.1.69
   N-acetyl-D-glucosamine [extracellular] + Phosphoenolpyruvate [cytoplasm] → N-acetyl-D-glucosamine 6-phosphate(2-) [cytoplasm] + pyruvate [cytoplasm]
   Genes: 515619.16.peg.2669 and 515619.16.peg.318 and 515619.16.peg.2669

6. Acetate Reversible Transport via Proton Symport
   acetate [extracellular] + proton [extracellular] ⇌ acetate [cytoplasm] + proton [cytoplasm]

7. Adenosylcobalamin transport via ABC system
   Adenosylcobalamin [extracellular] + ATP [cytoplasm] + Water [cytoplasm] → Adenosylcobalamin [cytoplasm] + ADP [cytoplasm] + proton [cytoplasm] + hydrogenphosphate [cytoplasm]
   Genes: 515619.16.peg.1761 and 515619.16.peg.1762 and 515619.16.peg.1763

8. L-alanyl-L-aspartate transport via ABC system
   L-alanyl-L-aspartate [extracellular] + ATP [cytoplasm] + Water [cytoplasm] → ADP [cytoplasm] + L-alanyl-L-aspartate [cytoplasm] + proton [cytoplasm] + hydrogenphosphate [cytoplasm]
   Genes: 515619.16.peg.880 or 515619.16.peg.1847 or 515619.16.peg.882 or 515619.16.peg.881 or 515619.16.peg.879

9. L-alanyl-L-glutamine transport via ABC system
   L-alanyl-L-glutamine [extracellular] + ATP [cytoplasm] + Water [cytoplasm] → ADP [cytoplasm] + L-alanyl-L-glutamine [cytoplasm] + proton [cytoplasm] + hydrogenphosphate [cytoplasm]
   Genes: 515619.16.peg.880 or 515619.16.peg.1847 or 515619.16.peg.882 or 515619.16.peg.881 or 515619.16.peg.879

10. L-alanyl-L-glutamate transport via ABC system
   L-alanyl-L-glutamate [extracellular] + ATP [cytoplasm] + Water [cytoplasm] → ADP [cytoplasm] + L-alanyl-L-glutamate [cytoplasm] + proton [cytoplasm] + hydrogenphosphate [cytoplasm]
   Genes: 515619.16.peg.880 or 515619.16.peg.1847 or 515619.16.peg.882 or 515619.16.peg.881 or 515619.16.peg.879

11. L-alanylglycine transport via ABC system
   L-alanylglycine [extracellular] + ATP [cytoplasm] + Water [cytoplasm] → ADP [cytoplasm] + L-alanylglycine [cytoplasm] + proton [cytoplasm] + hydrogenphosphate [cytoplasm]
   Genes: 515619.16.peg.880 or 515619.16.peg.1847 or 515619.16.peg.882 or 515619.16.peg.881 or 515619.16.peg.879

12. L-alanyl-L-histidine transport via ABC system
   L-alanyl-L-histidine [extracellular] + ATP [cytoplasm] + Water [cytoplasm] → ADP [cytoplasm] + L-alanyl-L-histidine [cytoplasm] + proton [cytoplasm] + hydrogenphosphate [cytoplasm]
   Genes: 515619.16.peg.880 or 515619.16.peg.1847 or 515619.16.peg.882 or 515619.16.peg.881 or 515619.16.peg.879

13. L-alanyl-L-leucine transport via ABC system
   L-alanyl-L-leucine [extracellular] + ATP [cytoplasm] + Water [cytoplasm] → ADP [cytoplasm] + L-alanyl-L-leucine [cytoplasm] + proton [cytoplasm] + hydrogenphosphate [cytoplasm]
   Genes: 515619.16.peg.880 or 515619.16.peg.1847 or 515619.16.peg.882 or 515619.16.peg.881 or 515619.16.peg.879

14. L-alanyl-L-threonine transport via ABC system
   L-alanyl-L-threonine [extracellular] + ATP [cytoplasm] + Water [cytoplasm] → ADP [cytoplasm] + L-alanyl-L-threonine [cytoplasm] + proton [cytoplasm] + hydrogenphosphate [cytoplasm]
   Genes: 515619.16.peg.880 or 515619.16.peg.1847 or 515619.16.peg.882 or 515619.16.peg.881 or 515619.16.peg.879

15. L-Alanine Reversible Transport via Proton Symport
   L-alanine [extracellular] + proton [extracellular] ⇌ L-alanine [cytoplasm] + proton [cytoplasm]

16. arbutin transport via PEP:Pyr PTS
   Arbutin [extracellular] + Phosphoenolpyruvate [cytoplasm] → Arbutin 6-phosphate [cytoplasm] + pyruvate [cytoplasm]
   Genes: 515619.16.peg.318

17. L-arabinose transport via ABC system, EC 3.6.3.17
   L-arabinose [extracellular] + ATP [cytoplasm] + Water [cytoplasm] → ADP [cytoplasm] + L-arabinose [cytoplasm] + proton [cytoplasm] + hydrogenphosphate [cytoplasm]
   Genes: 515619.16.peg.2091 or ((515619.16.peg.231 or 515619.16.peg.440) and (515619.16.peg.229 or 515619.16.peg.438) and (515619.16.peg.3345 or 515619.16.peg.439 or 515619.16.peg.230)) or 515619.16.peg.1249

18. arsenobetaine transport in via proton symport
   Arsenobetaine [extracellular] + proton [extracellular] ⇌ Arsenobetaine [cytoplasm] + proton [cytoplasm]
   Genes: 515619.16.peg.2375

19. L-asparagine reversible transport via proton symport
   L-asparagine [extracellular] + proton [extracellular] ⇌ L-asparagine [cytoplasm] + proton [cytoplasm]

20. L-aspartate reversible transport via proton symport
   L-aspartate(1-) [extracellular] + proton [extracellular] ⇌ L-aspartate(1-) [cytoplasm] + proton [cytoplasm]

21. Biotin transport via ABC system
   ATP [cytoplasm] + Biotin [extracellular] + Water [cytoplasm] → ADP [cytoplasm] + Biotin [cytoplasm] + proton [cytoplasm] + hydrogenphosphate [cytoplasm]
   Genes: 515619.16.peg.2998 or 515619.16.peg.811

22. Butyrate Transport via Proton Symport, Reversible
   butyrate [extracellular] + proton [extracellular] ⇌ butyrate [cytoplasm] + proton [cytoplasm]

23. Calcium transport via proton antiport, irreversible
   calcium(2+) [extracellular] + proton [cytoplasm] → calcium(2+) [cytoplasm] + proton [extracellular]

24. Cob(1)alamin transport via ABC system, EC 3.6.3.33
   ATP [cytoplasm] + Cob(I)alamin [extracellular] + Water [cytoplasm] → ADP [cytoplasm] + Cob(I)alamin [cytoplasm] + proton [cytoplasm] + hydrogenphosphate [cytoplasm]
   Genes: 515619.16.peg.1761 and 515619.16.peg.1762 and 515619.16.peg.1763

25. Cob(II)alamin transport via ABC system
   ATP [cytoplasm] + Cob(II)alamin [extracellular] + Water [cytoplasm] → ADP [cytoplasm] + Cob(II)alamin [cytoplasm] + proton [cytoplasm] + hydrogenphosphate [cytoplasm]
   Genes: 515619.16.peg.1761 and 515619.16.peg.1762 and 515619.16.peg.1763

26. cadmium transport out via ABC system, EC 3.6.3.3, 3.6.3.46
   ATP [cytoplasm] + Cadmium [cytoplasm] + Water [cytoplasm] → ADP [cytoplasm] + Cadmium [extracellular] + proton [cytoplasm] + hydrogenphosphate [cytoplasm]
   Genes: 515619.16.peg.2708 or 515619.16.peg.1114 or 515619.16.peg.554

27. cellobiose transport via PEPPyr PTS
   cellobiose [extracellular] + Phosphoenolpyruvate [cytoplasm] → 6-Phospho-beta-D-glucosyl-(1,4)-D-glucose [cytoplasm] + pyruvate [cytoplasm]
   Genes: 515619.16.peg.3353 or (515619.16.peg.3352 and 515619.16.peg.3351)

28. L-cysteinylglycine transport via ABC system
   ATP [cytoplasm] + L-cysteinylglycine [extracellular] + Water [cytoplasm] → ADP [cytoplasm] + L-cysteinylglycine [cytoplasm] + proton [cytoplasm] + hydrogenphosphate [cytoplasm]
   Genes: 515619.16.peg.880 or 515619.16.peg.1847 or 515619.16.peg.882 or 515619.16.peg.881 or 515619.16.peg.879

29. CO2 Transporter via Diffusion
   carbon dioxide [extracellular] ⇌ carbon dioxide [cytoplasm]

30. cobalt transport in/out via permease (no H+)
   Co2+ [cytoplasm] ⇌ Co2+ [extracellular]
   Genes: 515619.16.peg.371

31. chromate transport out via proton antiport
   chromate [cytoplasm] + proton [extracellular] ⇌ chromate [extracellular] + proton [cytoplasm]
   Genes: 515619.16.peg.3297 or 515619.16.peg.3298 or 515619.16.peg.3300

32. L-cysteine reversible transport via proton symport
   L-cysteine [extracellular] + proton [extracellular] ⇌ L-cysteine [cytoplasm] + proton [cytoplasm]

33. Dextrin uptake via ABC transporter
   ATP [cytoplasm] + Dextrin [extracellular] + Water [cytoplasm] → ADP [cytoplasm] + Dextrin [cytoplasm] + proton [cytoplasm] + hydrogenphosphate [cytoplasm]

34. Ethanol Reversible Transport
   ethanol [extracellular] ⇌ ethanol [cytoplasm]

35. iron (II) transport via ABC system
   ATP [cytoplasm] + Fe2+ [extracellular] + Water [cytoplasm] → ADP [cytoplasm] + Fe2+ [cytoplasm] + proton [cytoplasm] + hydrogenphosphate [cytoplasm]
   Genes: 515619.16.peg.1427 or 515619.16.peg.1237

36. iron (III) transport via ABC system, EC 3.6.3.30
   ATP [cytoplasm] + Fe3+ [extracellular] + Water [cytoplasm] → ADP [cytoplasm] + Fe3+ [cytoplasm] + proton [cytoplasm] + hydrogenphosphate [cytoplasm]

37. Folate transport via proton simport
   Folate [extracellular] + proton [extracellular] ⇌ Folate [cytoplasm] + proton [cytoplasm]

38. formate transport in via proton symport
   Formate [extracellular] + proton [extracellular] ⇌ Formate [cytoplasm] + proton [cytoplasm]

39. D-fructose transport via PEP:Pyr PTS
   D-Fructose [extracellular] + Phosphoenolpyruvate [cytoplasm] → D-Fructose 1-phosphate [cytoplasm] + pyruvate [cytoplasm]
   Genes: 515619.16.peg.318 and 515619.16.peg.12 and 515619.16.peg.12 and 515619.16.peg.12

40. fumarate reversible transport via symport
   Fumarate [extracellular] + proton [extracellular] ⇌ Fumarate [cytoplasm] + proton [cytoplasm]
   Genes: 515619.16.peg.2589

41. Galactitol transport via PEP:Pyr PTS
   galactitol [extracellular] + Phosphoenolpyruvate [cytoplasm] → Galactitol 1-phosphate [cytoplasm] + pyruvate [cytoplasm]
   Genes: 515619.16.peg.318

42. galacturonate transport in via proton symport
   D-Galacturonate [cytoplasm] + proton [cytoplasm] ⇌ D-Galacturonate [extracellular] + proton [extracellular]

43. D-galactose transport via ABC system, EC 3.6.3.17
   ATP [cytoplasm] + D-Galactose [extracellular] + Water [cytoplasm] → ADP [cytoplasm] + D-Galactose [cytoplasm] + proton [cytoplasm] + hydrogenphosphate [cytoplasm]
   Genes: 515619.16.peg.432 and 515619.16.peg.431 and 515619.16.peg.436

44. D-glucosamine transport via PEP:Pyr PTS
   D-Glucosamine [extracellular] + Phosphoenolpyruvate [cytoplasm] → D-Glucosamine 6-phosphate [cytoplasm] + pyruvate [cytoplasm]
   Genes: 515619.16.peg.318

45. glucosamine transport (proton symport)
   D-Glucosamine [extracellular] + proton [extracellular] ⇌ D-Glucosamine [cytoplasm] + proton [cytoplasm]

46. D-glucose transport via ABC system, EC 3.6.3.17
   ATP [cytoplasm] + D-glucose [extracellular] + Water [cytoplasm] → ADP [cytoplasm] + D-glucose [cytoplasm] + proton [cytoplasm] + hydrogenphosphate [cytoplasm]
   Genes: 515619.16.peg.2091 or ((515619.16.peg.231 or 515619.16.peg.440) and (515619.16.peg.229 or 515619.16.peg.438) and (515619.16.peg.3345 or 515619.16.peg.439 or 515619.16.peg.230))

47. D-glucose transport via PEP:Pyr PTS
   D-glucose [extracellular] + Phosphoenolpyruvate [cytoplasm] → D-Glucose 6-phosphate [cytoplasm] + pyruvate [cytoplasm]
   Genes: (515619.16.peg.318 and 515619.16.peg.2670) or (515619.16.peg.1287 and 515619.16.peg.1287) or 515619.16.peg.2670

48. L-glutamine reversible transport via proton symport
   L-glutamine [extracellular] + proton [extracellular] ⇌ L-glutamine [cytoplasm] + proton [cytoplasm]

49. Glycyl-L-asparagine transport via ABC system
   ATP [cytoplasm] + Glycyl-L-asparagine [extracellular] + Water [cytoplasm] → ADP [cytoplasm] + Glycyl-L-asparagine [cytoplasm] + proton [cytoplasm] + hydrogenphosphate [cytoplasm]
   Genes: 515619.16.peg.880 or 515619.16.peg.1847 or 515619.16.peg.882 or 515619.16.peg.881 or 515619.16.peg.879

50. Glycyl-L-aspartate transport via ABC system
   ATP [cytoplasm] + Glycyl-L-aspartate [extracellular] + Water [cytoplasm] → ADP [cytoplasm] + Glycyl-L-aspartate [cytoplasm] + proton [cytoplasm] + hydrogenphosphate [cytoplasm]
   Genes: 515619.16.peg.880 or 515619.16.peg.1847 or 515619.16.peg.882 or 515619.16.peg.881 or 515619.16.peg.879

51. Glycine betaine transport via proton symport, reversible
   glycine betaine [extracellular] + proton [extracellular] ⇌ glycine betaine [cytoplasm] + proton [cytoplasm]
   Genes: 515619.16.peg.2375

52. sn-Glycerol 3-phosphate transport via ABC system, EC 3.6.3.20
   ATP [cytoplasm] + Glycerol 3-phosphate [extracellular] + Water [cytoplasm] → ADP [cytoplasm] + Glycerol 3-phosphate [cytoplasm] + proton [cytoplasm] + hydrogenphosphate [cytoplasm]
   Genes: 515619.16.peg.448

53. Gly-Cys ABC transporter
   ATP [cytoplasm] + Gly-Cys [extracellular] + Water [cytoplasm] → ADP [cytoplasm] + Gly-Cys [cytoplasm] + proton [cytoplasm] + hydrogenphosphate [cytoplasm]
   Genes: 515619.16.peg.880 or 515619.16.peg.1847 or 515619.16.peg.882 or 515619.16.peg.881 or 515619.16.peg.879

54. Glycyl-L-glutamine transport via ABC system
   ATP [cytoplasm] + Glycyl-L-glutamine [extracellular] + Water [cytoplasm] → ADP [cytoplasm] + Glycyl-L-glutamine [cytoplasm] + proton [cytoplasm] + hydrogenphosphate [cytoplasm]
   Genes: 515619.16.peg.880 or 515619.16.peg.1847 or 515619.16.peg.882 or 515619.16.peg.881 or 515619.16.peg.879

55. Glycyl-L-glutamate transport via ABC system
   ATP [cytoplasm] + Glycyl-L-glutamate [extracellular] + Water [cytoplasm] → ADP [cytoplasm] + Glycyl-L-glutamate [cytoplasm] + proton [cytoplasm] + hydrogenphosphate [cytoplasm]
   Genes: 515619.16.peg.880 or 515619.16.peg.1847 or 515619.16.peg.882 or 515619.16.peg.881 or 515619.16.peg.879

56. Transport of Glycylleucine by the Apical Pept1 Amino Acid Transporters
   Glycylleucine [extracellular] + proton [extracellular] → Glycylleucine [cytoplasm] + proton [cytoplasm]
   Genes: 515619.16.peg.880 or 515619.16.peg.1847 or 515619.16.peg.882 or 515619.16.peg.881 or 515619.16.peg.879

57. Glycyl-L-methionine transport via ABC system
   ATP [cytoplasm] + Glycyl-L-methionine [extracellular] + Water [cytoplasm] → ADP [cytoplasm] + Glycyl-L-methionine [cytoplasm] + proton [cytoplasm] + hydrogenphosphate [cytoplasm]
   Genes: 515619.16.peg.880 or 515619.16.peg.1847 or 515619.16.peg.882 or 515619.16.peg.881 or 515619.16.peg.879

58. Glycyl-L-phenylalanine transport via ABC system
   ATP [cytoplasm] + Glycylphenylalanine [extracellular] + Water [cytoplasm] → ADP [cytoplasm] + Glycylphenylalanine [cytoplasm] + proton [cytoplasm] + hydrogenphosphate [cytoplasm]
   Genes: 515619.16.peg.880 or 515619.16.peg.1847 or 515619.16.peg.882 or 515619.16.peg.881 or 515619.16.peg.879

59. Glycyl-L-proline transport via ABC system
   ATP [cytoplasm] + Glycylproline [extracellular] + Water [cytoplasm] → ADP [cytoplasm] + Glycylproline [cytoplasm] + proton [cytoplasm] + hydrogenphosphate [cytoplasm]
   Genes: 515619.16.peg.880 or 515619.16.peg.1847 or 515619.16.peg.882 or 515619.16.peg.881 or 515619.16.peg.879

60. Glycyl-L-tyrosine transport via ABC system
   ATP [cytoplasm] + Glycyl-L-tyrosine [extracellular] + Water [cytoplasm] → ADP [cytoplasm] + Glycyl-L-tyrosine [cytoplasm] + proton [cytoplasm] + hydrogenphosphate [cytoplasm]
   Genes: 515619.16.peg.880 or 515619.16.peg.1847 or 515619.16.peg.882 or 515619.16.peg.881 or 515619.16.peg.879

61. Glycine Reversible Transport via Proton Symport
   Glycine [extracellular] + proton [extracellular] ⇌ Glycine [cytoplasm] + proton [cytoplasm]

62. H2O Transport via Diffusion
   Water [extracellular] ⇌ Water [cytoplasm]

63. hydrogen transport
   Hydrogen [cytoplasm] ⇌ Hydrogen [extracellular]

64. Fatty Acid Transport via Diffusion
   Hexadecanoate (n-C16:0) [extracellular] ⇌ Hexadecanoate (n-C16:0) [cytoplasm]

65. Mercury (Hg+2) ABC transporter
   ATP [cytoplasm] + Water [cytoplasm] + Hg2+ [cytoplasm] → ADP [cytoplasm] + proton [cytoplasm] + Hg2+ [extracellular] + hydrogenphosphate [cytoplasm]
   Genes: 515619.16.peg.2708 or 515619.16.peg.1114 or 515619.16.peg.554

66. L-histidine reversible transport via proton symport
   proton [extracellular] + L-histidine [extracellular] ⇌ proton [cytoplasm] + L-histidine [cytoplasm]

67. Hypoxanthine Transport
   Hypoxanthine [extracellular] ⇌ Hypoxanthine [cytoplasm]
   Genes: 515619.16.peg.1025

68. Indole-3-acetate transport in via proton symport reversible
   proton [extracellular] + indole-3-acetate [extracellular] ⇌ proton [cytoplasm] + indole-3-acetate [cytoplasm]

69. Inulin import through ABC transport system
   ATP [cytoplasm] + Water [cytoplasm] + Chicory inulin, 30 monosaccharide units (29 fru, 1 glc) on average [extracellular] → ADP [cytoplasm] + proton [cytoplasm] + Chicory inulin, 30 monosaccharide units (29 fru, 1 glc) on average [cytoplasm] + hydrogenphosphate [cytoplasm]

70. lactose transport via ABC system (import)
   ATP [cytoplasm] + Water [cytoplasm] + Lactose [extracellular] → ADP [cytoplasm] + proton [cytoplasm] + Lactose [cytoplasm] + hydrogenphosphate [cytoplasm]
   Genes: 515619.16.peg.948

71. L-leucine reversible transport via proton symport
   proton [extracellular] + L-leucine [extracellular] ⇌ proton [cytoplasm] + L-leucine [cytoplasm]

72. L-lysine reversible transport via proton symport
   proton [extracellular] + L-lysinium(1+) [extracellular] ⇌ proton [cytoplasm] + L-lysinium(1+) [cytoplasm]

73. L-Lactate Reversible Transport via Proton Symport
   proton [extracellular] + (S)-lactate [extracellular] ⇌ proton [cytoplasm] + (S)-lactate [cytoplasm]

74. maltohexaose transport via ABC system
   ATP [cytoplasm] + Water [cytoplasm] + Maltohexaose [extracellular] → ADP [cytoplasm] + proton [cytoplasm] + Maltohexaose [cytoplasm] + hydrogenphosphate [cytoplasm]
   Genes: 515619.16.peg.1669 or 515619.16.peg.1074 or 515619.16.peg.488 or 515619.16.peg.1075 or 515619.16.peg.489 or 515619.16.peg.3193 or 515619.16.peg.3192 or 515619.16.peg.450 or 515619.16.peg.1076 or 515619.16.peg.490

75. Maltotriose transport via ABC system, EC 3.6.3
   ATP [cytoplasm] + Water [cytoplasm] + maltotriose [extracellular] → ADP [cytoplasm] + proton [cytoplasm] + maltotriose [cytoplasm] + hydrogenphosphate [cytoplasm]
   Genes: (515619.16.peg.1075 or 515619.16.peg.489 or 515619.16.peg.3193) and (515619.16.peg.1669 or 515619.16.peg.1074 or 515619.16.peg.488) and (515619.16.peg.3192 or 515619.16.peg.450 or 515619.16.peg.1076 or 515619.16.peg.490)

76. maltose transport via ABC system, EC 3.6.3.19
   ATP [cytoplasm] + Water [cytoplasm] + Maltose [extracellular] → ADP [cytoplasm] + proton [cytoplasm] + Maltose [cytoplasm] + hydrogenphosphate [cytoplasm]
   Genes: 515619.16.peg.948 or ((515619.16.peg.1075 or 515619.16.peg.489 or 515619.16.peg.3193) and (515619.16.peg.1669 or 515619.16.peg.1074 or 515619.16.peg.488) and (515619.16.peg.3192 or 515619.16.peg.450 or 515619.16.peg.1076 or 515619.16.peg.490)) or 515619.16.peg.2091 or ((515619.16.peg.231 or 515619.16.peg.440) and (515619.16.peg.229 or 515619.16.peg.438) and (515619.16.peg.3345 or 515619.16.peg.439 or 515619.16.peg.230))

77. maltose transport via PEP:Pyr PTS
   Maltose [extracellular] + Phosphoenolpyruvate [cytoplasm] → Maltose 6-phosphate [cytoplasm] + pyruvate [cytoplasm]
   Genes: 515619.16.peg.318 and 515619.16.peg.1287 and 515619.16.peg.1287

78. mannotriose transport via ABC transporter
   ATP [cytoplasm] + Water [cytoplasm] + mannotriose (beta-1,4) [extracellular] → ADP [cytoplasm] + proton [cytoplasm] + mannotriose (beta-1,4) [cytoplasm] + hydrogenphosphate [cytoplasm]

79. D-mannose transport via PEP:Pyr PTS
   D-Mannose [extracellular] + Phosphoenolpyruvate [cytoplasm] → D-Mannose 6-phosphate [cytoplasm] + pyruvate [cytoplasm]
   Genes: 515619.16.peg.318

80. melibiose transport via ABC system (import)
   ATP [cytoplasm] + Water [cytoplasm] + Melibiose [extracellular] → ADP [cytoplasm] + proton [cytoplasm] + Melibiose [cytoplasm] + hydrogenphosphate [cytoplasm]

81. Melibiose transport in via symport, reversible
   proton [extracellular] + Melibiose [extracellular] ⇌ proton [cytoplasm] + Melibiose [cytoplasm]
   Genes: 515619.16.peg.1436

82. Methanol Diffusion
   methanol [extracellular] ⇌ methanol [cytoplasm]

83. L-methionyl-L-alanine transport via ABC system
   ATP [cytoplasm] + Water [cytoplasm] + L-methionyl-L-alanine [extracellular] → ADP [cytoplasm] + proton [cytoplasm] + L-methionyl-L-alanine [cytoplasm] + hydrogenphosphate [cytoplasm]
   Genes: 515619.16.peg.880 or 515619.16.peg.1847 or 515619.16.peg.882 or 515619.16.peg.881 or 515619.16.peg.879

84. L-methionine reversible transport via proton symport
   proton [extracellular] + L-methionine [extracellular] ⇌ proton [cytoplasm] + L-methionine [cytoplasm]

85. Menaquinone secretion (menaquinone 7)
   Menaquinone 7 [extracellular] → Menaquinone 7 [cytoplasm]

86. mannitol transport via PEP:Pyr PTS
   D-Mannitol [extracellular] + Phosphoenolpyruvate [cytoplasm] → D-Mannitol 1-phosphate [cytoplasm] + pyruvate [cytoplasm]
   Genes: 515619.16.peg.318

87. manganese transport in via proton symport
   proton [extracellular] + Mn2+ [extracellular] → proton [cytoplasm] + Mn2+ [cytoplasm]

88. Nicotinic acid transport by proton symport reversible
   proton [cytoplasm] + Nicotinate [cytoplasm] ⇌ proton [extracellular] + Nicotinate [extracellular]

89. Sodium Proton Antiporter (H:Na Is 1:1)
   proton [extracellular] + Sodium [cytoplasm] ⇌ proton [cytoplasm] + Sodium [extracellular]
   Genes: 515619.16.peg.2263 or 515619.16.peg.2263

90. Transport of Ammonium ion, EC 3.2.1.18
   Ammonium [extracellular] ⇌ Ammonium [cytoplasm]
   Genes: 515619.16.peg.640

91. O2 Transport (Diffusion)
   O2 [extracellular] ⇌ O2 [cytoplasm]

92. Fatty Acid Transport via Diffusion
   octadecanoate (n-C18:0) [extracellular] ⇌ octadecanoate (n-C18:0) [cytoplasm]

93. Lead (Pb+2) ABC transporter
   ATP [cytoplasm] + Water [cytoplasm] + Lead [cytoplasm] → ADP [cytoplasm] + proton [cytoplasm] + Lead [extracellular] + hydrogenphosphate [cytoplasm]
   Genes: 515619.16.peg.2708 or 515619.16.peg.1114 or 515619.16.peg.554

94. L-phenylalanine reversible transport via proton symport
   proton [extracellular] + L-phenylalanine [extracellular] ⇌ proton [cytoplasm] + L-phenylalanine [cytoplasm]

95. phosphate transport via ABC system, EC 3.6.3.27
   ATP [cytoplasm] + Water [cytoplasm] + hydrogenphosphate [extracellular] → ADP [cytoplasm] + proton [cytoplasm] + 2 hydrogenphosphate [cytoplasm]
   Genes: 515619.16.peg.2691 and 515619.16.peg.2698 and 515619.16.peg.2697 and 515619.16.peg.2699

96. PIt7ir
   3 Sodium [extracellular] + hydrogenphosphate [extracellular] → 3 Sodium [cytoplasm] + hydrogenphosphate [cytoplasm]
   Genes: 515619.16.peg.608

97. proline transporter
   Sodium [extracellular] + L-proline [extracellular] ⇌ Sodium [cytoplasm] + L-proline [cytoplasm]
   Genes: 515619.16.peg.2191

98. Transport of Pyridoxamine via Diffusion
   Pyridoxamine [extracellular] ⇌ Pyridoxamine [cytoplasm]
   Genes: 515619.16.peg.3023

99. Transport of Pyridoxine via Diffusion
   Pyridoxine [extracellular] ⇌ Pyridoxine [cytoplasm]
   Genes: 515619.16.peg.3023

100. Transport of Pyridoxal
   Pyridoxal [extracellular] ⇌ Pyridoxal [cytoplasm]
   Genes: 515619.16.peg.3023

101. raffinose transport via ABC system (import)
   ATP [cytoplasm] + Water [cytoplasm] + Raffinose [extracellular] → ADP [cytoplasm] + proton [cytoplasm] + hydrogenphosphate [cytoplasm] + Raffinose [cytoplasm]

102. riboflavin transport in via proton symport reversible
   proton [extracellular] + Riboflavin [extracellular] ⇌ proton [cytoplasm] + Riboflavin [cytoplasm]
   Genes: 515619.16.peg.761

103. salicin transport via PEP:Pyr PTS
   Phosphoenolpyruvate [cytoplasm] + Salicin [extracellular] → pyruvate [cytoplasm] + Salicin 6-phosphate [cytoplasm]
   Genes: 515619.16.peg.318

104. D sorbitol transport via PEPPyr PTS
   Phosphoenolpyruvate [cytoplasm] + D-glucitol [extracellular] → pyruvate [cytoplasm] + D-Sorbitol 6-phosphate [cytoplasm]
   Genes: 515619.16.peg.318

105. spermidine transport via ABC system, EC 3.6.3.31
   ATP [cytoplasm] + Water [cytoplasm] + Spermidine [extracellular] → ADP [cytoplasm] + proton [cytoplasm] + hydrogenphosphate [cytoplasm] + Spermidine [cytoplasm]
   Genes: 515619.16.peg.1981 and 515619.16.peg.1983 and 515619.16.peg.1982

106. stachyose transport via ABC system (import)
   ATP [cytoplasm] + Water [cytoplasm] + Stachyose [extracellular] → ADP [cytoplasm] + proton [cytoplasm] + hydrogenphosphate [cytoplasm] + Stachyose [cytoplasm]

107. succinate transport via proton symport
   proton [extracellular] + Succinate [extracellular] ⇌ proton [cytoplasm] + Succinate [cytoplasm]

108. sucrose transport via PEP:Pyr PTS, EC 2.7.1.69
   Phosphoenolpyruvate [cytoplasm] + Sucrose [extracellular] → pyruvate [cytoplasm] + Sucrose 6-phosphate [cytoplasm]
   Genes: 515619.16.peg.318

109. L-threonine reversible transport via proton symport
   proton [extracellular] + L-threonine [extracellular] ⇌ proton [cytoplasm] + L-threonine [cytoplasm]

110. trehalose transport via PEP:Pyr PTS, EC 2.7.1.69
   Phosphoenolpyruvate [cytoplasm] + Trehalose [extracellular] → pyruvate [cytoplasm] + alpha,alpha-Trehalose 6-phosphate [cytoplasm]
   Genes: 515619.16.peg.318

111. thiosulfate transport via ABC system, EC 3.6.3.25
   ATP [cytoplasm] + Water [cytoplasm] + thiosulfate(2-) [extracellular] → ADP [cytoplasm] + proton [cytoplasm] + hydrogenphosphate [cytoplasm] + thiosulfate(2-) [cytoplasm]
   Genes: 515619.16.peg.2261 or 515619.16.peg.2257

112. Tetradecanoate (Transport)
   tetradecanoate (n-C14:0) [extracellular] ⇌ tetradecanoate (n-C14:0) [cytoplasm]

113. L-tyrosine reversible transport via proton symport
   proton [extracellular] + L-tyrosine [extracellular] ⇌ proton [cytoplasm] + L-tyrosine [cytoplasm]

114. uracil transport in via proton symport reversible
   proton [extracellular] + uracil [extracellular] ⇌ proton [cytoplasm] + uracil [cytoplasm]
   Genes: 515619.16.peg.1398

115. D-xylose transport via ABC system
   ATP [cytoplasm] + Water [cytoplasm] + aldehydo-D-xylose [extracellular] → ADP [cytoplasm] + proton [cytoplasm] + hydrogenphosphate [cytoplasm] + aldehydo-D-xylose [cytoplasm]

116. D-Xylose Reversible Transport
   aldehydo-D-xylose [extracellular] ⇌ aldehydo-D-xylose [cytoplasm]
   Genes: 515619.16.peg.1845 or 515619.16.peg.1854

117. zinc transport via ABC system, EC 3.6.3.5
   ATP [cytoplasm] + Water [cytoplasm] + Zinc [extracellular] → ADP [cytoplasm] + proton [cytoplasm] + hydrogenphosphate [cytoplasm] + Zinc [cytoplasm]
   Genes: 515619.16.peg.895 and 515619.16.peg.894

118. Major Facilitator (Mfs) Tcdb:2.A.18.6.3
   L-glutamate(1-) [extracellular] + Sodium [extracellular] → L-glutamate(1-) [cytoplasm] + Sodium [cytoplasm]
   Genes: 515619.16.peg.1686

119. Major Facilitator(MFS) TCDB:2.A.1.14.6
   Chloride [extracellular] ⇌ Chloride [cytoplasm]

120. Copper transport via ABC system, EC 3.6.3.4
   ATP [cytoplasm] + Cu2+ [extracellular] + Water [cytoplasm] → ADP [cytoplasm] + Cu2+ [cytoplasm] + proton [cytoplasm] + hydrogenphosphate [cytoplasm]
   Genes: 515619.16.peg.2708 or 515619.16.peg.1114 or 515619.16.peg.554

121. Copper export via ATPase, EC 3.6.3, 3.6.3.4
   ATP [cytoplasm] + Cu2+ [cytoplasm] + Water [cytoplasm] → ADP [cytoplasm] + Cu2+ [extracellular] + proton [cytoplasm] + hydrogenphosphate [cytoplasm]
   Genes: 515619.16.peg.2708 or 515619.16.peg.1114 or 515619.16.peg.554

122. potassium transport via uniport reversible (facilitated diffusion)
   potassium [extracellular] ⇌ potassium [cytoplasm]
   Genes: 515619.16.peg.1708 or 515619.16.peg.2593

123. potassium proton antiporter irreversible
   proton [extracellular] + potassium [cytoplasm] → proton [cytoplasm] + potassium [extracellular]
   Genes: 515619.16.peg.2980 or 515619.16.peg.2557 or 515619.16.peg.2979 or 515619.16.peg.2556

124. magnesium transport via ABC system, EC 3.6.3.2
   ATP [cytoplasm] + Water [cytoplasm] + magnesium [extracellular] → ADP [cytoplasm] + proton [cytoplasm] + magnesium [cytoplasm] + hydrogenphosphate [cytoplasm]

125. magnesium transport in/out via permease (no H+)
   magnesium [cytoplasm] ⇌ magnesium [extracellular]
   Genes: 515619.16.peg.371

126. Putrescine-ABC transport, EC 3.6.3.31
   ATP [cytoplasm] + Water [cytoplasm] + Putrescine [extracellular] → ADP [cytoplasm] + proton [cytoplasm] + hydrogenphosphate [cytoplasm] + Putrescine [cytoplasm]
   Genes: 515619.16.peg.1981 and 515619.16.peg.1983 and 515619.16.peg.1982

127. putrescine excretion (cytosol to extracellular)
   Putrescine [cytoplasm] → Putrescine [extracellular]

128. sulfate transport in via proton symport
   proton [extracellular] + sulfate [extracellular] ⇌ proton [cytoplasm] + sulfate [cytoplasm]
   Genes: 515619.16.peg.243

129. Active Transport
   ATP [cytoplasm] + Water [cytoplasm] + sulfate [cytoplasm] → ADP [cytoplasm] + proton [cytoplasm] + hydrogenphosphate [cytoplasm] + sulfate [extracellular]
   Genes: 515619.16.peg.2260 and 515619.16.peg.2257 and 515619.16.peg.2261 and 515619.16.peg.2259

Genes: 515619.16.peg.2669, 515619.16.peg.318, 515619.16.peg.1761, 515619.16.peg.1762, 515619.16.peg.1763, 515619.16.peg.880, 515619.16.peg.1847, 515619.16.peg.882, 515619.16.peg.881, 515619.16.peg.879, 515619.16.peg.2091, 515619.16.peg.231, 515619.16.peg.440, 515619.16.peg.229, 515619.16.peg.438, 515619.16.peg.3345, 515619.16.peg.439, 515619.16.peg.230, 515619.16.peg.1249, 515619.16.peg.2375, 515619.16.peg.2998, 515619.16.peg.811, 515619.16.peg.2708, 515619.16.peg.1114, 515619.16.peg.554, 515619.16.peg.3353, 515619.16.peg.3352, 515619.16.peg.3351, 515619.16.peg.371, 515619.16.peg.3297, 515619.16.peg.3298, 515619.16.peg.3300, 515619.16.peg.1427, 515619.16.peg.1237, 515619.16.peg.12, 515619.16.peg.2589, 515619.16.peg.432, 515619.16.peg.431, 515619.16.peg.436, 515619.16.peg.2670, 515619.16.peg.1287, 515619.16.peg.448, 515619.16.peg.1025, 515619.16.peg.1708, 515619.16.peg.2593, 515619.16.peg.2980, 515619.16.peg.2557, 515619.16.peg.2979, 515619.16.peg.2556, 515619.16.peg.948, 515619.16.peg.1669, 515619.16.peg.1074, 515619.16.peg.488, 515619.16.peg.1075, 515619.16.peg.489, 515619.16.peg.3193, 515619.16.peg.3192, 515619.16.peg.450, 515619.16.peg.1076, 515619.16.peg.490, 515619.16.peg.1436, 515619.16.peg.2263, 515619.16.peg.640, 515619.16.peg.2691, 515619.16.peg.2698, 515619.16.peg.2697, 515619.16.peg.2699, 515619.16.peg.608, 515619.16.peg.2191, 515619.16.peg.1981, 515619.16.peg.1983, 515619.16.peg.1982, 515619.16.peg.3023, 515619.16.peg.761, 515619.16.peg.243, 515619.16.peg.2261, 515619.16.peg.2257, 515619.16.peg.1398, 515619.16.peg.1845, 515619.16.peg.1854, 515619.16.peg.895, 515619.16.peg.894, 515619.16.peg.1686, 515619.16.peg.2260, 515619.16.peg.2259

Subsystem: Transport, extracellular